# Cardiolipin Biosynthesis CL(10:0/13:0/15:0/16:0) (SMP0177017, PW178709)

Organism: Homo sapiens
Category: Metabolite Pathway / Metabolic

## Description
Cardiolipin (CL) is an important component of the inner mitochondrial membrane where it constitutes about 20% of the total lipid composition. It is essential for the optimal function of numerous enzymes that are involved in mitochondrial energy metabolism (Wikipedia). Cardiolipin biosynthesis occurs mainly in the mitochondria, but there also exists an alternative synthesis route for CDP-diacylglycerol that takes place in the endoplasmic reticulum. This second route may supplement this pathway. All membrane-localized enzymes are coloured dark green in the image. First, dihydroxyacetone phosphate (or glycerone phosphate) from glycolysis is used by the cytosolic enzyme glycerol-3-phosphate dehydrogenase [NAD(+)] to synthesize sn-glycerol 3-phosphate. Second, the mitochondrial outer membrane enzyme glycerol-3-phosphate acyltransferase esterifies an acyl-group to the sn-1 position of sn-glycerol 3-phosphate to form 1-acyl-sn-glycerol 3-phosphate (lysophosphatidic acid or LPA). Third, the enzyme 1-acyl-sn-glycerol-3-phosphate acyltransferase converts LPA into phosphatidic acid (PA or 1,2-diacyl-sn-glycerol 3-phosphate) by esterifying an acyl-group to the sn-2 position of the glycerol backbone. PA is then transferred to the inner mitochondrial membrane to continue cardiolipin synthesis. Fourth, magnesium-dependent phosphatidate cytidylyltransferase catalyzes the conversion of PA into CDP-diacylglycerol. Fifth, CDP-diacylglycerol--glycerol-3-phosphate 3-phosphatidyltransferase synthesizes phosphatidylglycerophosphate (PGP). Sixth, phosphatidylglycerophosphatase and protein-tyrosine phosphatase dephosphorylates PGP to form phosphatidylglycerol (PG). Last, cardiolipin synthase catalyzes the synthesis of cardiolipin by transferring a phosphatidyl group from a second CDP-diacylglycerol to PG. It requires a divalent metal cation cofactor.

## Proteins
Glycerol-3-phosphate dehydrogenase [NAD(+)], cytoplasmic (GPD1, P21695); 1-Acyl-sn-glycerol-3-phosphate acyltransferase epsilon (AGPAT5, Q9NUQ2); Phosphatidate cytidylyltransferase 2 (CDS2, O95674); CDP-diacylglycerol--glycerol-3-phosphate 3-phosphatidyltransferase, mitochondrial (PGS1, Q32NB8); Phosphatidylglycerophosphatase and protein-tyrosine phosphatase 1 (PTPMT1, Q8WUK0); Cardiolipin synthase (CRLS1, Q9UJA2); Glycerol-3-phosphate acyltransferase

## Genes in the diagram
GPAM

## Metabolites
CDP-DG(15:0/16:0); Coenzyme A; Cytidine monophosphate; Cytidine triphosphate; Decanoyl-CoA; Dihydroxyacetone phosphate; Glycerol 3-phosphate; Hydrogen Ion; LysoPA(10:0/0:0); NAD; NADH; PA(10:0/13:0); PG(16:0/16:0); Phosphate; Pyrophosphate; Tridecanoyl-CoA; Water

## Reactions among these elements
1. Dihydroxyacetone phosphate + NADH => Glycerol 3-phosphate + NAD; enzyme: Glycerol-3-phosphate dehydrogenase [NAD(+)], cytoplasmic (GPD1)
2. Decanoyl-CoA + Glycerol 3-phosphate => Coenzyme A + LysoPA(10:0/0:0); enzyme: Glycerol-3-phosphate acyltransferase (GPAM), glycerol-3-phosphate acyltransferase
3. LysoPA(10:0/0:0) + Tridecanoyl-CoA => Coenzyme A + PA(10:0/13:0); enzyme: 1-Acyl-sn-glycerol-3-phosphate acyltransferase epsilon

## References
PMID 16678169, PMID 21173190, PMID 22409430, PMID 18238778, PMID 16460752, PMID 24549054, PMID 7772607, PMID 14702039, PMID 17974005